# Biosynthesis of secondary metabolites - Halorhodospira halophila (part 3 of 3)
KEGG pathway hha01110
Organism: Halorhodospira halophila (Prokaryotes > Bacteria > other Gammaproteobacteria > Halorhodospira)
Derived from the reference map by orthology, which does not show that the pathway is active here.

[Further reactions]
2-Phospho-D-glycerate <=> 3-Phospho-D-glycerate (R01518, EC 5.4.2.11). Catalysed by 2,3-bisphosphoglycerate-dependent phosphoglycerate mutase: Hhal_1264.
Ammonia <=> L-Glutamine. L-Glutamine + H2O <=> L-Glutamate + Ammonia (R00256, EC 6.3.5.5). Catalysed by carbamoyl-phosphate synthase large subunit: Hhal_1775; carbamoyl-phosphate synthase small subunit: Hhal_1776.
L-Proline <=> (S)-1-Pyrroline-5-carboxylate. L-Proline + NAD+ <=> (S)-1-Pyrroline-5-carboxylate + NADH + H+ (R01248, EC 1.5.1.2). Catalysed by pyrroline-5-carboxylate reductase: Hhal_0946.
L-Proline <=> (S)-1-Pyrroline-5-carboxylate. L-Proline + NADP+ <=> (S)-1-Pyrroline-5-carboxylate + NADPH + H+ (R01251, EC 1.5.1.2). Catalysed by pyrroline-5-carboxylate reductase: Hhal_0946.
L-Proline <=> (S)-1-Pyrroline-5-carboxylate. L-Proline + Quinone <=> (S)-1-Pyrroline-5-carboxylate + Hydroquinone (R01253, EC 1.5.5.2). Catalysed by RHH-type transcriptional regulator, proline utilization regulon repressor / proline dehydrogenase / delta 1-pyrroline-5-carboxylate dehydrogenase: Hhal_0555.
ATP + Glycerol <=> ADP + sn-Glycerol 3-phosphate (R00847, EC 2.7.1.30). Catalysed by glycerol kinase: Hhal_0078.
CDP-diacylglycerol <=> Phosphatidylserine. CDP-diacylglycerol + L-Serine <=> CMP + Phosphatidylserine (R01800, EC 2.7.8.8). Catalysed by CDP-diacylglycerol---serine O-phosphatidyltransferase: Hhal_0691.
Phosphatidylserine <=> Phosphatidylethanolamine. Phosphatidylserine <=> Phosphatidylethanolamine + CO2 (R02055, EC 4.1.1.65). Catalysed by phosphatidylserine decarboxylase: Hhal_0824.
Phosphatidate <=> CDP-diacylglycerol. CTP + Phosphatidate <=> Diphosphate + CDP-diacylglycerol (R01799, EC 2.7.7.41). Catalysed by phosphatidate cytidylyltransferase: Hhal_1461.
Phosphatidate <=> 1-Acyl-sn-glycerol 3-phosphate. Phosphatidate + CoA <=> 1-Acyl-sn-glycerol 3-phosphate + Acyl-CoA (R02241, EC 2.3.1.51). Catalysed by 1-acyl-sn-glycerol-3-phosphate acyltransferase: Hhal_1223.
Phosphatidylethanolamine <=> Phosphatidyl-N-methylethanolamine. S-Adenosyl-L-methionine + Phosphatidylethanolamine <=> S-Adenosyl-L-homocysteine + Phosphatidyl-N-methylethanolamine (R02056, EC 2.1.1.17). Catalysed by phosphatidylethanolamine/phosphatidyl-N-methylethanolamine N-methyltransferase: Hhal_0826.
Phosphatidyl-N-methylethanolamine <=> Phosphatidyl-N-dimethylethanolamine. S-Adenosyl-L-methionine + Phosphatidyl-N-methylethanolamine <=> S-Adenosyl-L-homocysteine + Phosphatidyl-N-dimethylethanolamine (R03424, EC 2.1.1.71). Catalysed by phosphatidylethanolamine/phosphatidyl-N-methylethanolamine N-methyltransferase: Hhal_0826.
Phosphatidyl-N-dimethylethanolamine <=> Phosphatidylcholine. S-Adenosyl-L-methionine + Phosphatidyl-N-dimethylethanolamine <=> S-Adenosyl-L-homocysteine + Phosphatidylcholine (R01320, EC 2.1.1.71). Catalysed by phosphatidylethanolamine/phosphatidyl-N-methylethanolamine N-methyltransferase: Hhal_0826.
ADP <=> ATP. ATP + NDP <=> ADP + Nucleoside triphosphate (R00331, EC 2.7.4.6). Catalysed by nucleoside-diphosphate kinase: Hhal_1792.
L-Glutamate 5-semialdehyde <=> L-Glutamyl 5-phosphate. L-Glutamate 5-semialdehyde + Orthophosphate + NADP+ <=> L-Glutamyl 5-phosphate + NADPH + H+ (R03313, EC 1.2.1.41). Catalysed by glutamate-5-semialdehyde dehydrogenase: Hhal_2142.
N-Acetyl-L-glutamate 5-semialdehyde <=> N-Acetyl-L-glutamate 5-phosphate. N-Acetyl-L-glutamate 5-semialdehyde + Orthophosphate + NADP+ <=> N-Acetyl-L-glutamate 5-phosphate + NADPH + H+ (R03443, EC 1.2.1.38). Catalysed by N-acetyl-gamma-glutamyl-phosphate reductase: Hhal_0880.
S-Adenosylmethioninamine + Putrescine <=> Spermidine. S-Adenosylmethioninamine + Putrescine <=> 5'-Methylthioadenosine + Spermidine (R01920, EC 2.5.1.16). Catalysed by spermidine synthase: Hhal_0951, Hhal_2411.
sn-Glycerol 3-phosphate <=> Glycerone phosphate. sn-Glycerol 3-phosphate + NAD+ <=> Glycerone phosphate + NADH + H+ (R00842, EC 1.1.1.94). Catalysed by glycerol-3-phosphate dehydrogenase (NAD(P)+): Hhal_1214.
sn-Glycerol 3-phosphate <=> Glycerone phosphate. sn-Glycerol 3-phosphate + NADP+ <=> Glycerone phosphate + NADPH + H+ (R00844, EC 1.1.1.94). Catalysed by glycerol-3-phosphate dehydrogenase (NAD(P)+): Hhal_1214.
sn-Glycerol 3-phosphate <=> Glycerone phosphate. sn-Glycerol 3-phosphate + FAD <=> Glycerone phosphate + FADH2 (R00848, EC 1.1.5.3). Catalysed by glycerol-3-phosphate dehydrogenase: Hhal_0079.
sn-Glycerol 3-phosphate <=> 1-Acyl-sn-glycerol 3-phosphate. Acyl phosphate + sn-Glycerol 3-phosphate <=> 1-Acyl-sn-glycerol 3-phosphate + Orthophosphate (R12241, EC 2.3.1.275). Catalysed by acyl phosphate:glycerol-3-phosphate acyltransferase: Hhal_2329.
D-Ribulose 5-phosphate <=> D-Xylulose 5-phosphate (R01529, EC 5.1.3.1). Catalysed by ribulose-phosphate 3-epimerase: Hhal_1048.
2-Polyprenyl-6-methoxyphenol <=> 2-Polyprenyl-6-methoxy-1,4-benzoquinone. 2-Polyprenyl-6-methoxyphenol + Oxygen <=> 2-Polyprenyl-6-methoxy-1,4-benzoquinone + H2O (R08773, EC 1.14.13.-). Catalysed by 2-octaprenyl-6-methoxyphenol hydroxylase: Hhal_1186.
2-Polyprenyl-6-methoxy-1,4-benzoquinone <=> 2-Polyprenyl-3-methyl-6-methoxy-1,4-benzoquinone. 2-Polyprenyl-6-methoxy-1,4-benzoquinone + S-Adenosyl-L-methionine <=> 2-Polyprenyl-3-methyl-6-methoxy-1,4-benzoquinone + S-Adenosyl-L-homocysteine (R08774). Catalysed by demethylmenaquinone methyltransferase / 2-methoxy-6-polyprenyl-1,4-benzoquinol methylase: Hhal_1205.
2-Polyprenyl-3-methyl-6-methoxy-1,4-benzoquinone <=> 2-Polyprenyl-3-methyl-5-hydroxy-6-methoxy-1,4-benzoquinone. 2-Polyprenyl-3-methyl-6-methoxy-1,4-benzoquinone + Reduced acceptor + Oxygen <=> 2-Polyprenyl-3-methyl-5-hydroxy-6-methoxy-1,4-benzoquinone + Acceptor + H2O (R08775, EC 1.14.13.-). Catalysed by 3-demethoxyubiquinol 3-hydroxylase: Hhal_2225.
D-Fructose 6-phosphate <=> D-Fructose 1,6-bisphosphate. ATP + D-Fructose 6-phosphate <=> ADP + D-Fructose 1,6-bisphosphate (R00756, EC 2.7.1.11). Catalysed by ATP-dependent phosphofructokinase / diphosphate-dependent phosphofructokinase: Hhal_2318.
D-Fructose 1,6-bisphosphate <=> Glycerone phosphate + D-Glyceraldehyde 3-phosphate (R01068, EC 4.1.2.13). Catalysed by fructose-bisphosphate aldolase, class II: Hhal_1039.
D-Glyceraldehyde 3-phosphate <=> Glycerone phosphate (R01015, EC 5.3.1.1). Catalysed by triosephosphate isomerase (TIM): Hhal_1767.
D-Glyceraldehyde 3-phosphate <=> 3-Phospho-D-glyceroyl phosphate. D-Glyceraldehyde 3-phosphate + Orthophosphate + NAD+ <=> 3-Phospho-D-glyceroyl phosphate + NADH + H+ (R01061, EC 1.2.1.12). Catalysed by glyceraldehyde 3-phosphate dehydrogenase (phosphorylating): Hhal_0918.
D-Glyceraldehyde 3-phosphate + D-Fructose 6-phosphate <=> D-Erythrose 4-phosphate + D-Xylulose 5-phosphate. D-Fructose 6-phosphate + D-Glyceraldehyde 3-phosphate <=> D-Erythrose 4-phosphate + D-Xylulose 5-phosphate (R01067, EC 2.2.1.1). Catalysed by transketolase: Hhal_1042.
D-Glyceraldehyde 3-phosphate + Sedoheptulose 7-phosphate <=> D-Xylulose 5-phosphate + D-Ribose 5-phosphate. Sedoheptulose 7-phosphate + D-Glyceraldehyde 3-phosphate <=> D-Ribose 5-phosphate + D-Xylulose 5-phosphate (R01641, EC 2.2.1.1). Catalysed by transketolase: Hhal_1042.
D-Ribose 5-phosphate <=> 5-Phospho-alpha-D-ribose 1-diphosphate. ATP + D-Ribose 5-phosphate <=> AMP + 5-Phospho-alpha-D-ribose 1-diphosphate (R01049, EC 2.7.6.1). Catalysed by ribose-phosphate pyrophosphokinase: Hhal_0989.
D-Ribose 5-phosphate <=> D-Ribulose 5-phosphate (R01056, EC 5.3.1.6). Catalysed by ribose 5-phosphate isomerase A: Hhal_1176.
D-Glyceraldehyde 3-phosphate + Sedoheptulose 7-phosphate <=> D-Erythrose 4-phosphate + D-Fructose 6-phosphate. Sedoheptulose 7-phosphate + D-Glyceraldehyde 3-phosphate <=> D-Erythrose 4-phosphate + D-Fructose 6-phosphate (R08575, EC 2.2.1.2). Catalysed by transaldolase: Hhal_1198.
D-Fructose 6-phosphate <=> D-Fructose 1,6-bisphosphate. D-Fructose 1,6-bisphosphate + H2O <=> D-Fructose 6-phosphate + Orthophosphate (R00762, EC 3.1.3.11). Catalysed by fructose-1,6-bisphosphatase I: Hhal_2319.
D-Fructose 6-phosphate <=> D-Fructose 1,6-bisphosphate. Diphosphate + D-Fructose 6-phosphate <=> Orthophosphate + D-Fructose 1,6-bisphosphate (R00764, EC 2.7.1.90). Catalysed by ATP-dependent phosphofructokinase / diphosphate-dependent phosphofructokinase: Hhal_2318.
2-Oxoadipate <=> Glutaryl-CoA. 2-Oxoadipate + CoA + NAD+ <=> Glutaryl-CoA + CO2 + NADH + H+ (R01933, EC 1.2.1.-). Catalysed by dihydrolipoyl dehydrogenase: Hhal_0645, Hhal_1035, Hhal_1084; 2-oxoglutarate dehydrogenase E2 component (dihydrolipoamide succinyltransferase): Hhal_1085.
Indole <=> L-Tryptophan. L-Serine + Indole <=> L-Tryptophan + H2O (R00674, EC 4.2.1.20). Catalysed by tryptophan synthase alpha chain: Hhal_1803; tryptophan synthase beta chain: Hhal_1804; tryptophan synthase beta chain: Hhal_1642.
S-Adenosyl-L-methionine <=> S-Adenosylmethioninamine. S-Adenosyl-L-methionine + H+ <=> S-Adenosylmethioninamine + CO2 (R00178, EC 4.1.1.50). Catalysed by S-adenosylmethionine decarboxylase: Hhal_2078.
Urea <=> Urea-1-carboxylate. ATP + Urea + HCO3- <=> ADP + Orthophosphate + Urea-1-carboxylate (R00774, EC 6.3.4.6). Catalysed by urea/guanidine carboxylase: Hhal_2361.
Urea-1-carboxylate <=> CO2. Urea-1-carboxylate + H2O <=> 2 CO2 + 2 Ammonia (R00005, EC 3.5.1.54). Catalysed by allophanate hydrolase: Hhal_2362.
L-Arginine <=> Agmatine. L-Arginine <=> Agmatine + CO2 (R00566, EC 4.1.1.19). Catalysed by arginine decarboxylase: Hhal_2412.
Prephenate <=> 3-(4-Hydroxyphenyl)pyruvate. Prephenate + NAD+ <=> 3-(4-Hydroxyphenyl)pyruvate + CO2 + NADH + H+ (R01728, EC 1.3.1.12). Catalysed by prephenate dehydrogenase: Hhal_0566.
Isocitrate <=> Oxalosuccinate. Isocitrate + NADP+ <=> Oxalosuccinate + NADPH + H+ (R01899, EC 1.1.1.42). Catalysed by isocitrate dehydrogenase: Hhal_2290.
Oxalosuccinate <=> 2-Oxoglutarate. Oxalosuccinate <=> 2-Oxoglutarate + CO2 (R00268, EC 1.1.1.42). Catalysed by isocitrate dehydrogenase: Hhal_2290.
(S)-Malate <=> Fumarate. (S)-Malate <=> Fumarate + H2O (R01082, EC 4.2.1.2). Catalysed by fumarate hydratase, class II: Hhal_0025.
D-Glucose 1-phosphate <=> alpha-D-Glucose 6-phosphate (R00959, EC 5.4.2.2). Catalysed by phosphomannomutase / phosphoglucomutase: Hhal_2297.
alpha-D-Glucose 6-phosphate <=> beta-D-Glucose 6-phosphate (R02739, EC 5.3.1.9). Catalysed by glucose-6-phosphate isomerase: Hhal_2177.
alpha-D-Glucose 6-phosphate <=> beta-D-Fructose 6-phosphate (R02740, EC 5.3.1.9). Catalysed by glucose-6-phosphate isomerase: Hhal_2177.
alpha-D-Glucose 6-phosphate <=> D-Fructose 6-phosphate (R13199, EC 5.3.1.9). Catalysed by glucose-6-phosphate isomerase: Hhal_2177.
D-Glucose 1-phosphate <=> D-Glucose 6-phosphate (R08639, EC 5.4.2.2). Catalysed by phosphomannomutase / phosphoglucomutase: Hhal_2297.
D-Glucose 6-phosphate <=> D-Glucose. ATP + D-Glucose <=> ADP + D-Glucose 6-phosphate (R00299, EC 2.7.1.2). Catalysed by glucokinase: Hhal_1119.
D-Glucose 6-phosphate <=> D-Fructose 6-phosphate (R00771, EC 5.3.1.9). Catalysed by glucose-6-phosphate isomerase: Hhal_2177.
1D-myo-Inositol 3-phosphate <=> myo-Inositol. 1D-myo-Inositol 3-phosphate + H2O <=> myo-Inositol + Orthophosphate (R01187, EC 3.1.3.25). Catalysed by myo-inositol-1(or 4)-monophosphatase: Hhal_1796.
Starch <=> D-Glucose 1-phosphate. Starch + Orthophosphate <=> Amylose + D-Glucose 1-phosphate (R02111, EC 2.4.1.1). Catalysed by glycogen phosphorylase: Hhal_1109; 4-alpha-glucanotransferase: Hhal_1108.
1-Hydroxy-1,2-dihydrolycopene <=> 3,4-Dihydroanhydrorhodovibrin. 1-Hydroxy-1,2-dihydrolycopene + S-Adenosyl-L-methionine <=> 3,4-Dihydroanhydrorhodovibrin + S-Adenosyl-L-homocysteine (R07527, EC 2.1.1.210). Catalysed by demethylspheroidene O-methyltransferase: Hhal_1612.
3,4-Dihydroanhydrorhodovibrin <=> 3',4'-Dihydrorhodovibrin. 3,4-Dihydroanhydrorhodovibrin + H2O <=> 3',4'-Dihydrorhodovibrin (R07528, EC 4.2.1.131). Catalysed by carotenoid 1,2-hydratase: Hhal_1615.
3',4'-Dihydrorhodovibrin <=> 3,4,3',4'-Tetrahydrospirilloxanthin. 3',4'-Dihydrorhodovibrin + S-Adenosyl-L-methionine <=> 3,4,3',4'-Tetrahydrospirilloxanthin + S-Adenosyl-L-homocysteine (R07529, EC 2.1.1.210). Catalysed by demethylspheroidene O-methyltransferase: Hhal_1612.
L-Homoserine <=> O-Succinyl-L-homoserine. Succinyl-CoA + L-Homoserine <=> CoA + O-Succinyl-L-homoserine (R01777, EC 2.3.1.46). Catalysed by homoserine O-acetyltransferase/O-succinyltransferase: Hhal_0949.
Succinate <=> Succinyl-CoA. ATP + Succinate + CoA <=> ADP + Orthophosphate + Succinyl-CoA (R00405, EC 6.2.1.5). Catalysed by succinyl-CoA synthetase alpha subunit: Hhal_2239; succinyl-CoA synthetase beta subunit: Hhal_2240.
Succinate <=> Fumarate. Quinone + Succinate <=> Hydroquinone + Fumarate (R02164, EC 1.3.5.1). Catalysed by succinate dehydrogenase flavoprotein subunit: Hhal_0044; succinate dehydrogenase iron-sulfur subunit: Hhal_0043; succinate dehydrogenase cytochrome b subunit: Hhal_0046; succinate dehydrogenase membrane anchor subunit: Hhal_0045; succinate dehydrogenase flavoprotein subunit: Hhal_1450; succinate dehydrogenase iron-sulfur subunit: Hhal_1449; succinate dehydrogenase subunit C: Hhal_1448; succinate dehydrogenase subunit D: Hhal_1447.
L-Threonine <=> 2-Oxobutanoate. L-Threonine <=> 2-Oxobutanoate + Ammonia (R00996, EC 4.3.1.19). Catalysed by threonine dehydratase: Hhal_1177.
Chlorobactene <=> Hydroxychlorobactene. Chlorobactene + H2O <=> Hydroxychlorobactene (R07543, EC 4.2.1.131). Catalysed by carotenoid 1,2-hydratase: Hhal_1615.
Fe-coproporphyrin III <=> Coproporphyrin III. Fe-coproporphyrin III + 2 H+ <=> Coproporphyrin III + Fe2+ (R11329, EC 4.99.1.9). Catalysed by protoporphyrin/coproporphyrin ferrochelatase: Hhal_0819.
Aminofructose 6-phosphate <=> Iminoerythrose 4-phosphate. Aminofructose 6-phosphate + D-Ribose 5-phosphate <=> Iminoerythrose 4-phosphate + Sedoheptulose 7-phosphate (R06590, EC 2.2.1.1). Catalysed by transketolase: Hhal_1042.
AMP <=> ADP. ATP + AMP <=> 2 ADP (R00127, EC 2.7.4.3). Catalysed by adenylate kinase: Hhal_1784.
IMP <=> 1-(5'-Phosphoribosyl)-5-formamido-4-imidazolecarboxamide. IMP + H2O <=> 1-(5'-Phosphoribosyl)-5-formamido-4-imidazolecarboxamide (R01127, EC 3.5.4.10). Catalysed by phosphoribosylaminoimidazolecarboxamide formyltransferase / IMP cyclohydrolase: Hhal_2000.
IMP <=> Xanthosine 5'-phosphate. IMP + NAD+ + H2O <=> Xanthosine 5'-phosphate + NADH + H+ (R01130, EC 1.1.1.205). Catalysed by IMP dehydrogenase: Hhal_1682.
Xanthosine 5'-phosphate <=> Xanthine. Xanthosine 5'-phosphate + Diphosphate <=> Xanthine + 5-Phospho-alpha-D-ribose 1-diphosphate (R02142, EC 2.4.2.8). Catalysed by hypoxanthine phosphoribosyltransferase: Hhal_1260.
Xanthosine 5'-phosphate <=> Xanthosine. Xanthosine 5'-phosphate + H2O <=> Xanthosine + Orthophosphate (R02719, EC 3.1.3.5). Catalysed by 5'/3'-nucleotidase: Hhal_1431.
Sulfate <=> Adenylyl sulfate. ATP + Sulfate <=> Diphosphate + Adenylyl sulfate (R00529, EC 2.7.7.4). Catalysed by bifunctional enzyme CysN/CysC: Hhal_2354; sulfate adenylyltransferase subunit 2: Hhal_2353.
L-Asparagine <=> L-Aspartate. ATP + L-Aspartate + L-Glutamine + H2O <=> AMP + Diphosphate + L-Asparagine + L-Glutamate (R00578, EC 6.3.5.4). Catalysed by asparagine synthase (glutamine-hydrolysing): Hhal_1512.
N-Acetylornithine <=> L-Ornithine. N-Acetylornithine + H2O <=> Acetate + L-Ornithine (R00669, EC 3.5.1.16). Catalysed by acetylornithine deacetylase: Hhal_1499, Hhal_2045.
5-Phosphoribosylamine <=> 5-Phospho-alpha-D-ribose 1-diphosphate. 5-Phosphoribosylamine + Diphosphate + L-Glutamate <=> L-Glutamine + 5-Phospho-alpha-D-ribose 1-diphosphate + H2O (R01072, EC 2.4.2.14). Catalysed by amidophosphoribosyltransferase: Hhal_1798.
L-Leucine <=> 4-Methyl-2-oxopentanoate. L-Leucine + 2-Oxoglutarate <=> 4-Methyl-2-oxopentanoate + L-Glutamate (R01090, EC 2.6.1.42). Catalysed by branched-chain amino acid aminotransferase: Hhal_2349.
beta-D-Glucose <=> beta-D-Glucose 6-phosphate. ATP + beta-D-Glucose <=> ADP + beta-D-Glucose 6-phosphate (R01600, EC 2.7.1.2). Catalysed by glucokinase: Hhal_1119.
Apo-[acyl-carrier protein] <=> Acyl-carrier protein. CoA + Apo-[acyl-carrier protein] <=> Adenosine 3',5'-bisphosphate + Acyl-carrier protein (R01625, EC 2.7.8.7). Catalysed by holo-[acyl-carrier protein] synthase: Hhal_0030.
alpha-D-Glucose <=> alpha-D-Glucose 6-phosphate. ATP + alpha-D-Glucose <=> ADP + alpha-D-Glucose 6-phosphate (R01786, EC 2.7.1.2). Catalysed by glucokinase: Hhal_1119.
N-Acetylornithine <=> N-Acetyl-L-glutamate 5-semialdehyde. N-Acetylornithine + 2-Oxoglutarate <=> N-Acetyl-L-glutamate 5-semialdehyde + L-Glutamate (R02283, EC 2.6.1.11). Catalysed by acetylornithine/N-succinyldiaminopimelate aminotransferase: Hhal_0727.
5-Phosphoribosylamine <=> 5'-Phosphoribosylglycinamide. ATP + 5-Phosphoribosylamine + Glycine <=> ADP + Orthophosphate + 5'-Phosphoribosylglycinamide (R04144, EC 6.3.4.13). Catalysed by phosphoribosylamine---glycine ligase: Hhal_1999.
5'-Phosphoribosylglycinamide <=> 5'-Phosphoribosyl-N-formylglycinamide. 10-Formyltetrahydrofolate + 5'-Phosphoribosylglycinamide <=> Tetrahydrofolate + 5'-Phosphoribosyl-N-formylglycinamide (R04325, EC 2.1.2.2). Catalysed by phosphoribosylglycinamide formyltransferase 1: Hhal_0711.
5'-Phosphoribosyl-N-formylglycinamide <=> 2-(Formamido)-N1-(5'-phosphoribosyl)acetamidine. ATP + 5'-Phosphoribosyl-N-formylglycinamide + L-Glutamine + H2O <=> ADP + Orthophosphate + 2-(Formamido)-N1-(5'-phosphoribosyl)acetamidine + L-Glutamate (R04463, EC 6.3.5.3). Catalysed by phosphoribosylformylglycinamidine synthase: Hhal_2196.
2-(Formamido)-N1-(5'-phosphoribosyl)acetamidine <=> Aminoimidazole ribotide. ATP + 2-(Formamido)-N1-(5'-phosphoribosyl)acetamidine <=> ADP + Orthophosphate + Aminoimidazole ribotide (R04208, EC 6.3.3.1). Catalysed by phosphoribosylformylglycinamidine cyclo-ligase: Hhal_0710.
Aminoimidazole ribotide <=> 5-Carboxyamino-1-(5-phospho-D-ribosyl)imidazole. ATP + Aminoimidazole ribotide + HCO3- <=> ADP + Orthophosphate + 5-Carboxyamino-1-(5-phospho-D-ribosyl)imidazole (R07404, EC 6.3.4.18). Catalysed by 5-(carboxyamino)imidazole ribonucleotide synthase: Hhal_2070.
5-Carboxyamino-1-(5-phospho-D-ribosyl)imidazole <=> 1-(5-Phospho-D-ribosyl)-5-amino-4-imidazolecarboxylate (R07405, EC 5.4.99.18). Catalysed by 5-(carboxyamino)imidazole ribonucleotide mutase: Hhal_2071.
1-(5-Phospho-D-ribosyl)-5-amino-4-imidazolecarboxylate <=> 1-(5'-Phosphoribosyl)-5-amino-4-(N-succinocarboxamide)-imidazole. ATP + 1-(5-Phospho-D-ribosyl)-5-amino-4-imidazolecarboxylate + L-Aspartate <=> ADP + Orthophosphate + 1-(5'-Phosphoribosyl)-5-amino-4-(N-succinocarboxamide)-imidazole (R04591, EC 6.3.2.6). Catalysed by phosphoribosylaminoimidazole-succinocarboxamide synthase: Hhal_0916.
1-(5'-Phosphoribosyl)-5-amino-4-(N-succinocarboxamide)-imidazole <=> 1-(5'-Phosphoribosyl)-5-amino-4-imidazolecarboxamide. 1-(5'-Phosphoribosyl)-5-amino-4-(N-succinocarboxamide)-imidazole <=> Fumarate + 1-(5'-Phosphoribosyl)-5-amino-4-imidazolecarboxamide (R04559, EC 4.3.2.2). Catalysed by adenylosuccinate lyase: Hhal_0026.
1-(5'-Phosphoribosyl)-5-amino-4-imidazolecarboxamide <=> 1-(5'-Phosphoribosyl)-5-formamido-4-imidazolecarboxamide. 10-Formyltetrahydrofolate + 1-(5'-Phosphoribosyl)-5-amino-4-imidazolecarboxamide <=> Tetrahydrofolate + 1-(5'-Phosphoribosyl)-5-formamido-4-imidazolecarboxamide (R04560, EC 2.1.2.3). Catalysed by phosphoribosylaminoimidazolecarboxamide formyltransferase / IMP cyclohydrolase: Hhal_2000.
2-Octaprenyl-6-methoxy-1,4-benzoquinone <=> 2-Octaprenyl-3-methyl-6-methoxy-1,4-benzoquinone. 2-Octaprenyl-6-methoxy-1,4-benzoquinone + S-Adenosyl-L-methionine <=> 2-Octaprenyl-3-methyl-6-methoxy-1,4-benzoquinone + S-Adenosyl-L-homocysteine (R04990). Catalysed by demethylmenaquinone methyltransferase / 2-methoxy-6-polyprenyl-1,4-benzoquinol methylase: Hhal_1205.
2-Octaprenyl-3-methyl-5-hydroxy-6-methoxy-1,4-benzoquinone <=> Ubiquinone-8. 2-Octaprenyl-3-methyl-5-hydroxy-6-methoxy-1,4-benzoquinone + S-Adenosyl-L-methionine <=> Ubiquinone-8 + S-Adenosyl-L-homocysteine (R05614, EC 2.1.1.64). Catalysed by 2-polyprenyl-6-hydroxyphenyl methylase / 3-demethylubiquinone-9 3-methyltransferase: Hhal_0575.
Protochlorophyllide <=> Divinylprotochlorophyllide. Divinylprotochlorophyllide + 2 H+ <=> Protochlorophyllide (R06271). Catalysed by divinyl protochlorophyllide a 8-vinyl-reductase: Hhal_1626.
Chlorophyllide <=> Protochlorophyllide. Chlorophyllide + Oxidized ferredoxin + 2 ADP + 2 Orthophosphate <=> Protochlorophyllide + Reduced ferredoxin + 2 ATP + 2 H2O (R06282, EC 1.3.7.7). Catalysed by light-independent protochlorophyllide reductase subunit L: Hhal_1634; light-independent protochlorophyllide reductase subunit N: Hhal_1637; light-independent protochlorophyllide reductase subunit B: Hhal_1636.
Chlorophyllide <=> Chlorophyll a. Chlorophyllide + Phytyl diphosphate <=> Chlorophyll a + Diphosphate (R06284, EC 2.5.1.62). Catalysed by chlorophyll/bacteriochlorophyll a synthase: Hhal_1600.
Chlorophyllide b <=> Chlorophyll b. Chlorophyllide b + Phytyl diphosphate <=> Chlorophyll b + Diphosphate (R09067, EC 2.5.1.62). Catalysed by chlorophyll/bacteriochlorophyll a synthase: Hhal_1600.
Chlorophyllide <=> 3-Vinylbacteriochlorophyllide a. Chlorophyllide + 2 Reduced ferredoxin + ATP + H2O + 2 H+ <=> 3-Vinylbacteriochlorophyllide a + 2 Oxidized ferredoxin + ADP + Orthophosphate (R09053, EC 1.3.7.15). Catalysed by 3,8-divinyl chlorophyllide a/chlorophyllide a reductase subunit X: Hhal_1610; 3,8-divinyl chlorophyllide a/chlorophyllide a reductase subunit Y: Hhal_1609; 3,8-divinyl chlorophyllide a/chlorophyllide a reductase subunit Z: Hhal_1608.
3-Vinylbacteriochlorophyllide a <=> 3-Hydroxyethylbacteriochlorophyllide a. 3-Vinylbacteriochlorophyllide a + H2O <=> 3-Hydroxyethylbacteriochlorophyllide a (R09054, EC 4.2.1.165). Catalysed by 3-vinyl bacteriochlorophyllide hydratase: Hhal_1638.
3-Hydroxyethylbacteriochlorophyllide a <=> Bacteriochlorophyllide a. 3-Hydroxyethylbacteriochlorophyllide a + NAD+ <=> Bacteriochlorophyllide a + NADH + H+ (R09055, EC 1.1.1.396). Catalysed by bacteriochlorophyllide a dehydrogenase: Hhal_1611.
Bacteriochlorophyllide a <=> Geranylgeranyl bacteriochlorophyllide a. Geranylgeranyl diphosphate + Bacteriochlorophyllide a <=> Geranylgeranyl bacteriochlorophyllide a + Diphosphate (R11514, EC 2.5.1.133). Catalysed by chlorophyll/bacteriochlorophyll a synthase: Hhal_1600.
Chlorophyllide <=> 3-Hydroxyethylchlorophyllide a. Chlorophyllide + H2O <=> 3-Hydroxyethylchlorophyllide a (R09059, EC 4.2.1.165). Catalysed by 3-vinyl bacteriochlorophyllide hydratase: Hhal_1638.
3-Hydroxyethylchlorophyllide a <=> 3-Hydroxyethylbacteriochlorophyllide a. 3-Hydroxyethylchlorophyllide a + 2 Reduced ferredoxin + ATP + H2O + 2 H+ <=> 3-Hydroxyethylbacteriochlorophyllide a + 2 Oxidized ferredoxin + ADP + Orthophosphate (R09060, EC 1.3.7.15). Catalysed by 3,8-divinyl chlorophyllide a/chlorophyllide a reductase subunit X: Hhal_1610; 3,8-divinyl chlorophyllide a/chlorophyllide a reductase subunit Y: Hhal_1609; 3,8-divinyl chlorophyllide a/chlorophyllide a reductase subunit Z: Hhal_1608.
Bacteriochlorophyll a <=> Geranylgeranyl bacteriochlorophyllide a. Bacteriochlorophyll a + 3 NADP+ <=> Geranylgeranyl bacteriochlorophyllide a + 3 NADPH + 3 H+ (R11226, EC 1.3.1.111). Catalysed by geranylgeranyl diphosphate/geranylgeranyl-bacteriochlorophyllide a reductase: Hhal_1602.
UDP-glucose <=> D-Glucose 1-phosphate. UTP + D-Glucose 1-phosphate <=> Diphosphate + UDP-glucose (R00289, EC 2.7.7.9). Catalysed by UTP--glucose-1-phosphate uridylyltransferase: Hhal_2195.
UDP-glucose <=> alpha,alpha'-Trehalose 6-phosphate. UDP-glucose + alpha-D-Glucose 6-phosphate <=> UDP + alpha,alpha'-Trehalose 6-phosphate (R02737, EC 2.4.1.15). Catalysed by trehalose 6-phosphate synthase: Hhal_1120.
alpha,alpha'-Trehalose 6-phosphate <=> alpha,alpha-Trehalose. alpha,alpha'-Trehalose 6-phosphate + H2O <=> alpha,alpha-Trehalose + Orthophosphate (R02778, EC 3.1.3.12). Catalysed by trehalose 6-phosphate phosphatase: Hhal_0345.
Prephytoene diphosphate <=> all-trans-Phytoene + Diphosphate (R07270, EC 2.5.1.32). Catalysed by 15-cis-phytoene synthase: Hhal_0577, Hhal_1618.
Enzyme N6-(dihydrolipoyl)lysine + NAD+ <=> Enzyme N6-(lipoyl)lysine + NADH + H+ (R07618, EC 1.8.1.4). Catalysed by dihydrolipoyl dehydrogenase: Hhal_0645, Hhal_1035, Hhal_1084.

[Other genes on the map]
Hhal_1236: phosphate:acyl-[acyl carrier protein] acyltransferase [K03621; EC 2.3.1.274]
Hhal_1255: Nitrilase/cyanide hydratase and apolipoprotein N-acyltransferase [K12251; EC 3.5.1.53]
Hhal_1032: Sterol-binding domain protein [K24843]

[Modules complete in this genome]
Valine/isoleucine biosynthesis, pyruvate => valine / 2-oxobutanoate => isoleucine (M00019)
Cysteine biosynthesis, serine => cysteine (M00021)
Shikimate pathway, phosphoenolpyruvate + erythrose-4P => chorismate (M00022)
Tryptophan biosynthesis, chorismate => tryptophan (M00023)
Riboflavin biosynthesis, plants and bacteria, GTP => riboflavin/FMN/FAD (M00125)
C10-C20 isoprenoid biosynthesis, bacteria (M00364)
Histidine biosynthesis, PRPP => histidine (M00026)
Glyoxylate cycle (M00012)
Ubiquinone biosynthesis, prokaryotes, chorismate (+ polyprenyl-PP) => ubiquinol (M00117)
Threonine biosynthesis, aspartate => homoserine => threonine (M00018)
Heme biosynthesis, plants and bacteria, glutamate => heme (M00121)
C5 isoprenoid biosynthesis, non-mevalonate pathway (M00096)
Lycopene biosynthesis, geranylgeranyl-PP => lycopene (M00097)
Leucine biosynthesis, 2-oxoisovalerate => 2-oxoisocaproate (M00432)
Siroheme biosynthesis, glutamyl-tRNA => siroheme (M00846)
Ubiquinone biosynthesis, O2-independent, prokaryotes, chorismate (+ polyprenyl-PP) => ubiquinol (M00989)
Spirilloxanthin biosynthesis, bacteria, lycopene => spirilloxanthin (M01039)
